Pathway: Microbial metabolism in diverse environments - Capnocytophaga endodontalis
KEGG pathway capn01120
Organism: Capnocytophaga endodontalis (Prokaryotes > Bacteria > Bacteroidota > Capnocytophaga)
The steps and any description are KEGG's general ones. This genome's genes are matched to them by orthology.
Only part of this genome's gene assignments is listed here.
Class: Pathway map

## Pentose phosphate pathway, non-oxidative phase, fructose-6P => ribose-5P (module M00007, complete in this genome)
1. D-Fructose 6-phosphate + D-Glyceraldehyde 3-phosphate <=> D-Erythrose 4-phosphate + D-Xylulose 5-phosphate (R01067, EC 2.2.1.1). Catalysed by transketolase: CBG49_08510, CBG49_11780.
2. D-Erythrose 4-phosphate + D-Fructose 6-phosphate <=> Sedoheptulose 7-phosphate + D-Glyceraldehyde 3-phosphate. Sedoheptulose 7-phosphate + D-Glyceraldehyde 3-phosphate <=> D-Erythrose 4-phosphate + D-Fructose 6-phosphate (R08575, EC 2.2.1.2). Catalysed by transaldolase: fsa (CBG49_00825).
3. Sedoheptulose 7-phosphate + D-Glyceraldehyde 3-phosphate <=> D-Ribose 5-phosphate + D-Xylulose 5-phosphate (R01641, EC 2.2.1.1). Catalysed by transketolase: CBG49_08510, CBG49_11780.
4. D-Xylulose 5-phosphate <=> D-Ribulose 5-phosphate. D-Ribulose 5-phosphate <=> D-Xylulose 5-phosphate (R01529, EC 5.1.3.1). Catalysed by ribulose-phosphate 3-epimerase: CBG49_06355.
5. D-Ribulose 5-phosphate <=> D-Ribose 5-phosphate. D-Ribose 5-phosphate <=> D-Ribulose 5-phosphate (R01056, EC 5.3.1.6). Catalysed by ribose 5-phosphate isomerase B: rpiB (CBG49_03140).

## Phosphate acetyltransferase-acetate kinase pathway, acetyl-CoA => acetate (module M00579, complete in this genome)
1. Acetyl-CoA <=> Acetyl phosphate. Acetyl-CoA + Orthophosphate <=> CoA + Acetyl phosphate (R00230, EC 2.3.1.8). Catalysed by phosphate acetyltransferase: CBG49_09765.
2. Acetyl phosphate <=> Acetate. ATP + Acetate <=> ADP + Acetyl phosphate (R00315, EC 2.7.2.1). Catalysed by acetate kinase: CBG49_09770.

## Reductive pentose phosphate cycle (Calvin cycle) (module M00165, partly present)
1. CO2 + D-Ribulose 1,5-bisphosphate <=> 3-Phospho-D-glycerate. Reaction R00024.
2. 3-Phospho-D-glycerate <=> 3-Phospho-D-glyceroyl phosphate. ATP + 3-Phospho-D-glycerate <=> ADP + 3-Phospho-D-glyceroyl phosphate (R01512, EC 2.7.2.3). Catalysed by phosphoglycerate kinase: pgk (CBG49_04825).
3. 3-Phospho-D-glyceroyl phosphate <=> D-Glyceraldehyde 3-phosphate. D-Glyceraldehyde 3-phosphate + Orthophosphate + NAD+ <=> 3-Phospho-D-glyceroyl phosphate + NADH + H+ (R01061, EC 1.2.1.12). Catalysed by glyceraldehyde 3-phosphate dehydrogenase (phosphorylating): gap (CBG49_11870).
4. D-Glyceraldehyde 3-phosphate <=> Glycerone phosphate (R01015, EC 5.3.1.1). Catalysed by triosephosphate isomerase (TIM): CBG49_08545.
5. D-Glyceraldehyde 3-phosphate + Glycerone phosphate <=> D-Fructose 1,6-bisphosphate. D-Fructose 1,6-bisphosphate <=> Glycerone phosphate + D-Glyceraldehyde 3-phosphate (R01068, EC 4.1.2.13). Catalysed by fructose-bisphosphate aldolase, class I: CBG49_01400; fructose-bisphosphate aldolase, class II: CBG49_09725.
6. D-Fructose 1,6-bisphosphate <=> D-Fructose 6-phosphate. D-Fructose 1,6-bisphosphate + H2O <=> D-Fructose 6-phosphate + Orthophosphate (R00762, EC 3.1.3.11). Catalysed by fructose-1,6-bisphosphatase I: CBG49_00180.
7. D-Fructose 6-phosphate + D-Glyceraldehyde 3-phosphate <=> D-Erythrose 4-phosphate + D-Xylulose 5-phosphate. Reaction R01067 (CBG49_08510, CBG49_11780), as in step 1 of module M00007.
8. D-Erythrose 4-phosphate + Glycerone phosphate <=> Sedoheptulose 1,7-bisphosphate. Sedoheptulose 1,7-bisphosphate <=> Glycerone phosphate + D-Erythrose 4-phosphate (R01829, EC 4.1.2.13). Catalysed by fructose-bisphosphate aldolase, class I: CBG49_01400; fructose-bisphosphate aldolase, class II: CBG49_09725.
9. From the product of step 7: D-Erythrose 4-phosphate + D-Fructose 6-phosphate <=> Sedoheptulose 7-phosphate + D-Glyceraldehyde 3-phosphate. Reaction R08575 (fsa), as in step 2 of module M00007.
10. From the product of step 8: Sedoheptulose 1,7-bisphosphate <=> Sedoheptulose 7-phosphate. Reaction R01845.
11. Sedoheptulose 7-phosphate + D-Glyceraldehyde 3-phosphate <=> D-Ribose 5-phosphate + D-Xylulose 5-phosphate. Reaction R01641 (CBG49_08510, CBG49_11780), as in step 3 of module M00007.
12. D-Ribose 5-phosphate <=> D-Ribulose 5-phosphate. Reaction R01056 (rpiB), as in step 5 of module M00007.
13. From the product of step 11: D-Xylulose 5-phosphate <=> D-Ribulose 5-phosphate. Reaction R01529 (CBG49_06355), as in step 4 of module M00007.
14. D-Ribulose 5-phosphate <=> D-Ribulose 1,5-bisphosphate. Reaction R01523.

## Pentose phosphate pathway (Pentose phosphate cycle) (module M00004, partly present)
1. beta-D-Glucose 6-phosphate <=> D-Glucono-1,5-lactone 6-phosphate. Reaction R02736 or R10907.
2. D-Glucono-1,5-lactone 6-phosphate <=> 6-Phospho-D-gluconate. D-Glucono-1,5-lactone 6-phosphate + H2O <=> 6-Phospho-D-gluconate (R02035, EC 3.1.1.31). Catalysed by 6-phosphogluconolactonase: CBG49_05320.
3. 6-Phospho-D-gluconate <=> D-Ribulose 5-phosphate. Reaction R01528 or R10221.
4. D-Ribulose 5-phosphate <=> D-Xylulose 5-phosphate. Reaction R01529 (CBG49_06355), as in step 4 of module M00007.
5. From the product of step 3: D-Ribulose 5-phosphate <=> D-Ribose 5-phosphate. Reaction R01056 (rpiB), as in step 5 of module M00007.
6. D-Ribose 5-phosphate + D-Xylulose 5-phosphate <=> Sedoheptulose 7-phosphate + D-Glyceraldehyde 3-phosphate. Reaction R01641 (CBG49_08510, CBG49_11780), as in step 3 of module M00007.
7. Sedoheptulose 7-phosphate + D-Glyceraldehyde 3-phosphate <=> D-Erythrose 4-phosphate + D-Fructose 6-phosphate. Reaction R08575 (fsa), as in step 2 of module M00007.
8. D-Erythrose 4-phosphate + D-Xylulose 5-phosphate <=> D-Fructose 6-phosphate + D-Glyceraldehyde 3-phosphate. Reaction R01067 (CBG49_08510, CBG49_11780), as in step 1 of module M00007.
9. D-Fructose 6-phosphate <=> alpha-D-Glucose 6-phosphate. alpha-D-Glucose 6-phosphate <=> D-Fructose 6-phosphate (R13199, EC 5.3.1.9). Catalysed by glucose-6-phosphate isomerase: CBG49_03355.
10. alpha-D-Glucose 6-phosphate <=> beta-D-Glucose 6-phosphate (R02739, EC 5.3.1.9). Catalysed by glucose-6-phosphate isomerase: CBG49_03355.

## Further reactions
Acetyl-CoA <=> Malonyl-CoA. ATP + Acetyl-CoA + HCO3- <=> ADP + Orthophosphate + Malonyl-CoA (R00742, EC 6.4.1.2). Catalysed by acetyl-CoA carboxylase, biotin carboxylase subunit: accC (CBG49_13175); acetyl-CoA carboxylase carboxyl transferase subunit alpha: CBG49_12615; acetyl-CoA carboxylase carboxyl transferase subunit beta: CBG49_01880; acetyl-CoA carboxylase biotin carboxyl carrier protein: accB (CBG49_13180).
(R)-Methylmalonyl-CoA <=> Succinyl-CoA (R00833, EC 5.4.99.2). Catalysed by methylmalonyl-CoA mutase: CBG49_07640.
Succinate <=> Fumarate. Quinone + Succinate <=> Hydroquinone + Fumarate (R02164, EC 1.3.5.1). Catalysed by succinate dehydrogenase flavoprotein subunit: sdhA (CBG49_06660); succinate dehydrogenase iron-sulfur subunit: CBG49_06655; succinate dehydrogenase cytochrome b subunit: CBG49_06665.
Fumarate <=> (S)-Malate. (S)-Malate <=> Fumarate + H2O (R01082, EC 4.2.1.2). Catalysed by fumarate hydratase, class II: fumC (CBG49_09050).
Oxaloacetate <=> (S)-Malate. (S)-Malate + NAD+ <=> Oxaloacetate + NADH + H+ (R00342, EC 1.1.1.37). Catalysed by malate dehydrogenase: CBG49_07775.
Succinate <=> Succinyl-CoA. ATP + Succinate + CoA <=> ADP + Orthophosphate + Succinyl-CoA (R00405, EC 6.2.1.5). Catalysed by succinyl-CoA synthetase alpha subunit: CBG49_09535; succinyl-CoA synthetase beta subunit: CBG49_12950.
2-Oxoglutarate <=> Isocitrate. Isocitrate + NADP+ <=> 2-Oxoglutarate + CO2 + NADPH + H+ (R00267, EC 1.1.1.42). Catalysed by isocitrate dehydrogenase: CBG49_00435.
Isocitrate <=> cis-Aconitate. Isocitrate <=> cis-Aconitate + H2O (R01900, EC 4.2.1.3). Catalysed by aconitate hydratase: CBG49_00430.
cis-Aconitate <=> Citrate. Citrate <=> cis-Aconitate + H2O (R01325, EC 4.2.1.3). Catalysed by aconitate hydratase: CBG49_00430.
Oxaloacetate + Acetyl-CoA <=> Citrate. Citrate + CoA <=> Acetyl-CoA + H2O + Oxaloacetate (R00351, EC 2.3.3.1). Catalysed by citrate synthase: CBG49_00440.
Isocitrate <=> Oxalosuccinate. Isocitrate + NADP+ <=> Oxalosuccinate + NADPH + H+ (R01899, EC 1.1.1.42). Catalysed by isocitrate dehydrogenase: CBG49_00435.
Oxalosuccinate <=> 2-Oxoglutarate. Oxalosuccinate <=> 2-Oxoglutarate + CO2 (R00268, EC 1.1.1.42). Catalysed by isocitrate dehydrogenase: CBG49_00435.
2-Oxoglutarate <=> L-Glutamate. L-Glutamate + NADP+ + H2O <=> 2-Oxoglutarate + Ammonia + NADPH + H+ (R00248, EC 1.4.1.4). Catalysed by glutamate dehydrogenase (NADP+): CBG49_03510.
Glycine <=> L-Serine. 5,10-Methylenetetrahydrofolate + Glycine + H2O <=> Tetrahydrofolate + L-Serine (R00945, EC 2.1.2.1). Catalysed by glycine hydroxymethyltransferase: glyA (CBG49_11925).
Hydroxypyruvate <=> D-Glycerate. D-Glycerate + NAD+ <=> Hydroxypyruvate + NADH + H+ (R01388, EC 1.1.1.29). Catalysed by glycerate dehydrogenase: CBG49_12350.
2-Phospho-D-glycerate <=> Phosphoenolpyruvate. 2-Phospho-D-glycerate <=> Phosphoenolpyruvate + H2O (R00658, EC 4.2.1.11). Catalysed by enolase 1/2/3: CBG49_13270.
Phenylacetic acid <=> Phenylacetyl-CoA. ATP + Phenylacetic acid + CoA <=> AMP + Diphosphate + Phenylacetyl-CoA (R02539, EC 6.2.1.30). Catalysed by phenylacetate-CoA ligase: CBG49_12395.
Phenylacetyl-CoA <=> 2-(1,2-Epoxy-1,2-dihydrophenyl)acetyl-CoA. Phenylacetyl-CoA + Oxygen + NADPH + H+ <=> 2-(1,2-Epoxy-1,2-dihydrophenyl)acetyl-CoA + H2O + NADP+ (R09838, EC 1.14.13.149). Catalysed by ring-1,2-phenylacetyl-CoA epoxidase subunit PaaE: CBG49_11730.
Coenzyme M 7-mercaptoheptanoylthreonine-phosphate heterodisulfide <=> Coenzyme B + Coenzyme M. Coenzyme M 7-mercaptoheptanoylthreonine-phosphate heterodisulfide + Dihydromethanophenazine <=> Coenzyme B + Coenzyme M + Methanophenazine (R04540, EC 1.8.98.1). Catalysed by heterodisulfide reductase subunit D: CBG49_00915.
Formate + Tetrahydrofolate <=> 10-Formyltetrahydrofolate. Tetrahydrofolate + Formate + ATP <=> ADP + Orthophosphate + 10-Formyltetrahydrofolate (R00943, EC 6.3.4.3). Catalysed by formate--tetrahydrofolate ligase: CBG49_05355.
10-Formyltetrahydrofolate <=> 5,10-Methenyltetrahydrofolate. 5,10-Methenyltetrahydrofolate + H2O <=> 10-Formyltetrahydrofolate + H+ (R01655, EC 3.5.4.9). Catalysed by methylenetetrahydrofolate dehydrogenase (NADP+) / methenyltetrahydrofolate cyclohydrolase: CBG49_08000.
5,10-Methenyltetrahydrofolate <=> 5,10-Methylenetetrahydrofolate. 5,10-Methylenetetrahydrofolate + NADP+ <=> 5,10-Methenyltetrahydrofolate + NADPH (R01220, EC 1.5.1.5). Catalysed by methylenetetrahydrofolate dehydrogenase (NADP+) / methenyltetrahydrofolate cyclohydrolase: CBG49_08000.
5,10-Methylenetetrahydrofolate <=> 5-Methyltetrahydrofolate. 5-Methyltetrahydrofolate + NAD+ <=> 5,10-Methylenetetrahydrofolate + NADH + H+ (R07168, EC 1.5.1.54). Catalysed by methylenetetrahydrofolate reductase (NADH): metF (CBG49_14360).
(2R)-3-Sulfolactate <=> 3-Sulfopyruvate. (2R)-3-Sulfolactate + NAD+ <=> 3-Sulfopyruvate + NADH + H+ (R07136, EC 1.1.1.37). Catalysed by malate dehydrogenase: CBG49_07775.
L-Aspartate <=> 4-Phospho-L-aspartate. ATP + L-Aspartate <=> ADP + 4-Phospho-L-aspartate (R00480, EC 2.7.2.4). Catalysed by aspartate kinase: CBG49_13240; bifunctional aspartokinase / homoserine dehydrogenase 1: CBG49_14350.
4-Phospho-L-aspartate <=> L-Aspartate 4-semialdehyde. L-Aspartate 4-semialdehyde + Orthophosphate + NADP+ <=> 4-Phospho-L-aspartate + NADPH + H+ (R02291, EC 1.2.1.11). Catalysed by aspartate-semialdehyde dehydrogenase: CBG49_00020.
D-Fructose 6-phosphate <=> D-Fructose 1,6-bisphosphate. ATP + D-Fructose 6-phosphate <=> ADP + D-Fructose 1,6-bisphosphate (R00756, EC 2.7.1.11). Catalysed by 6-phosphofructokinase 1: pfkA (CBG49_11875).
Oxaloacetate <=> Phosphoenolpyruvate. ATP + Oxaloacetate <=> ADP + Phosphoenolpyruvate + CO2 (R00341, EC 4.1.1.49). Catalysed by phosphoenolpyruvate carboxykinase (ATP): pckA (CBG49_07910).
(S)-Malate <=> Pyruvate + CO2. (S)-Malate + NADP+ <=> Pyruvate + CO2 + NADPH + H+ (R00216, EC 1.1.1.40). Catalysed by malate dehydrogenase (oxaloacetate-decarboxylating)(NADP+): CBG49_02900.
Sulfate <=> Adenylyl sulfate. ATP + Sulfate <=> Diphosphate + Adenylyl sulfate (R00529, EC 2.7.7.4). Catalysed by sulfate adenylyltransferase subunit 1: CBG49_13020; sulfate adenylyltransferase subunit 2: CBG49_03535.
3'-Phosphoadenylyl sulfate <=> Sulfite. Thioredoxin + 3'-Phosphoadenylyl sulfate <=> Thioredoxin disulfide + Sulfite + Adenosine 3',5'-bisphosphate (R02021, EC 1.8.4.8). Catalysed by phosphoadenosine phosphosulfate reductase: CBG49_14445.
Sulfite <=> Hydrogen sulfide. Hydrogen sulfide + 3 NADP+ + 3 H2O <=> Sulfite + 3 NADPH + 3 H+ (R00858, EC 1.8.1.2). Catalysed by sulfite reductase (NADPH) flavoprotein alpha-component: CBG49_04505.
Nitrite <=> Nitric oxide. Nitric oxide + H2O + Ferricytochrome c <=> Nitrite + Ferrocytochrome c + H+ (R00783, EC 1.7.2.1). Catalysed by nitrite reductase (NO-forming): nirK (CBG49_08855).
Nitrite <=> Nitric oxide. Nitric oxide + H2O + Oxidized azurin <=> Nitrite + Reduced azurin + H+ (R00785, EC 1.7.2.1). Catalysed by nitrite reductase (NO-forming): nirK.
Nitrite <=> Ammonia. Ammonia + 2 H2O + 6 Ferricytochrome c <=> Nitrite + 6 Ferrocytochrome c + 6 H+ (R05712, EC 1.7.2.2). Catalysed by nitrite reductase (cytochrome c-552): CBG49_04170; cytochrome c nitrite reductase small subunit: nrfH (CBG49_04165).
Nitric oxide <=> Nitrous oxide. 2 Nitric oxide + 2 Ferrocytochrome c + 2 H+ <=> Nitrous oxide + 2 Ferricytochrome c + H2O (R00294, EC 1.7.2.5). Catalysed by nitric oxide reductase subunit B: CBG49_11265.
Glycolate <=> Glyoxylate. Glycolate + NAD+ <=> Glyoxylate + NADH + H+ (R00717, EC 1.1.1.29). Catalysed by glycerate dehydrogenase: CBG49_12350.
Pyruvate <=> Phosphoenolpyruvate. ATP + Pyruvate <=> ADP + Phosphoenolpyruvate (R00200, EC 2.7.1.40). Catalysed by pyruvate kinase: pyk (CBG49_00510).
Pyruvate <=> Acetyl-CoA. Pyruvate + CoA + NAD+ <=> Acetyl-CoA + CO2 + NADH + H+ (R00209, EC 1.2.1.104). Catalysed by pyruvate dehydrogenase E1 component subunit alpha: pdhA (CBG49_10290); pyruvate dehydrogenase E1 component subunit beta: CBG49_03050; dihydrolipoyl dehydrogenase: lpdA (CBG49_07080), lpdA (CBG49_10145); pyruvate dehydrogenase E2 component (dihydrolipoyllysine-residue acetyltransferase): CBG49_10285.
2-Oxoglutarate <=> Succinyl-CoA. 2-Oxoglutarate + CoA + NAD+ <=> Succinyl-CoA + CO2 + NADH + H+ (R08549, EC 1.2.1.105). Catalysed by 2-oxoglutarate dehydrogenase E1 component: CBG49_06440; dihydrolipoyl dehydrogenase: lpdA; 2-oxoglutarate dehydrogenase E2 component (dihydrolipoamide succinyltransferase): CBG49_06455, CBG49_13135.
L-Glutamate <=> L-Glutamyl-tRNA(Glu). tRNA(Glu) + L-Glutamate + ATP <=> L-Glutamyl-tRNA(Glu) + Diphosphate + AMP (R05578, EC 6.1.1.17). Catalysed by glutamyl-tRNA synthetase: CBG49_10960.
L-Glutamyl-tRNA(Glu) <=> (S)-4-Amino-5-oxopentanoate. L-Glutamyl-tRNA(Glu) + NADPH + H+ <=> (S)-4-Amino-5-oxopentanoate + tRNA(Glu) + NADP+ (R04109, EC 1.2.1.70). Catalysed by glutamyl-tRNA reductase: hemA (CBG49_13650).
(S)-4-Amino-5-oxopentanoate <=> 5-Aminolevulinate. 5-Aminolevulinate <=> (S)-4-Amino-5-oxopentanoate (R02272, EC 5.4.3.8). Catalysed by glutamate-1-semialdehyde 2,1-aminomutase: hemL (CBG49_01775).
5-Aminolevulinate <=> Porphobilinogen. 2 5-Aminolevulinate <=> Porphobilinogen + 2 H2O (R00036, EC 4.2.1.24). Catalysed by porphobilinogen synthase: CBG49_04815.
Porphobilinogen <=> Hydroxymethylbilane. 4 Porphobilinogen + H2O <=> Hydroxymethylbilane + 4 Ammonia (R00084, EC 2.5.1.61). Catalysed by hydroxymethylbilane synthase: CBG49_13500.
Hydroxymethylbilane <=> Uroporphyrinogen III. Hydroxymethylbilane <=> Uroporphyrinogen III + H2O (R03165, EC 4.2.1.75). Catalysed by uroporphyrinogen-III synthase: CBG49_02845, CBG49_14110.
3-Phospho-D-glycerate <=> 3-Phosphonooxypyruvate. 3-Phospho-D-glycerate + NAD+ <=> 3-Phosphonooxypyruvate + NADH + H+ (R01513, EC 1.1.1.95). Catalysed by D-3-phosphoglycerate dehydrogenase / 2-oxoglutarate reductase: CBG49_08050, CBG49_08930.
D-Glyceraldehyde 3-phosphate <=> 3-Phospho-D-glycerate. D-Glyceraldehyde 3-phosphate + NADP+ + H2O <=> 3-Phospho-D-glycerate + NADPH + H+ (R01058, EC 1.2.1.9). Catalysed by glyceraldehyde-3-phosphate dehydrogenase (NADP+): CBG49_05050.
D-Ribose 5-phosphate <=> 5-Phospho-alpha-D-ribose 1-diphosphate. ATP + D-Ribose 5-phosphate <=> AMP + 5-Phospho-alpha-D-ribose 1-diphosphate (R01049, EC 2.7.6.1). Catalysed by ribose-phosphate pyrophosphokinase: CBG49_07670.
L-Serine <=> O-Acetyl-L-serine. L-Serine + Acetyl-CoA <=> O-Acetyl-L-serine + CoA (R00586, EC 2.3.1.30). Catalysed by serine O-acetyltransferase: CBG49_10955.
Hydrogen sulfide + O-Acetyl-L-serine <=> Acetate + L-Cysteine. O-Acetyl-L-serine + Hydrogen sulfide <=> L-Cysteine + Acetate (R00897, EC 2.5.1.47). Catalysed by cysteine synthase: cysK (CBG49_10945).
L-Serine <=> 5,10-Methylenetetrahydromethanopterin. L-Serine + 5,6,7,8-Tetrahydromethanopterin <=> 5,10-Methylenetetrahydromethanopterin + Glycine + H2O (R09099, EC 2.1.2.1). Catalysed by glycine hydroxymethyltransferase: glyA.
2-Phospho-D-glycerate <=> 3-Phospho-D-glycerate (R01518, EC 5.4.2.11). Catalysed by 2,3-bisphosphoglycerate-dependent phosphoglycerate mutase: gpmA (CBG49_10000).
alpha-D-Glucose 6-phosphate <=> beta-D-Fructose 6-phosphate (R02740, EC 5.3.1.9). Catalysed by glucose-6-phosphate isomerase: CBG49_03355.
L-Aspartate 4-semialdehyde <=> (2S,4S)-4-Hydroxy-2,3,4,5-tetrahydrodipicolinate. L-Aspartate 4-semialdehyde + Pyruvate <=> (2S,4S)-4-Hydroxy-2,3,4,5-tetrahydrodipicolinate + H2O (R10147, EC 4.3.3.7). Catalysed by 4-hydroxy-tetrahydrodipicolinate synthase: CBG49_10340.
5-Hydroxyisourate <=> 5-Hydroxy-2-oxo-4-ureido-2,5-dihydro-1H-imidazole-5-carboxylate. 5-Hydroxyisourate + H2O <=> 5-Hydroxy-2-oxo-4-ureido-2,5-dihydro-1H-imidazole-5-carboxylate (R06601, EC 3.5.2.17). Catalysed by 5-hydroxyisourate hydrolase: uraH (CBG49_06620).
Ammonia <=> L-Glutamine. ATP + L-Glutamate + Ammonia <=> ADP + Orthophosphate + L-Glutamine (R00253, EC 6.3.1.2). Catalysed by glutamine synthetase: CBG49_02455.
3'-Phosphoadenylyl sulfate <=> Adenylyl sulfate. 3'-Phosphoadenylyl sulfate + H2O <=> Adenylyl sulfate + Orthophosphate (R00508, EC 3.1.3.7). Catalysed by bifunctional oligoribonuclease and PAP phosphatase NrnA: CBG49_08815.
Thiosulfate <=> Sulfite. Thiosulfate + Cyanide ion <=> Sulfite + Thiocyanate (R01931, EC 2.8.1.1). Catalysed by thiosulfate sulfurtransferase: CBG49_12530.
UDP-glucose <=> UDP-glucuronate. UDP-glucose + H2O + 2 NAD+ <=> UDP-glucuronate + 2 NADH + 2 H+ (R00286, EC 1.1.1.22). Catalysed by UDPglucose 6-dehydrogenase: CBG49_03850.
(R)-Lactate <=> Pyruvate. (R)-Lactate + NAD+ <=> Pyruvate + NADH + H+ (R00704, EC 1.1.1.28). Catalysed by D-lactate dehydrogenase (quinone): CBG49_07265.
D-Fructose 1-phosphate <=> Glycerone phosphate. D-Fructose 1-phosphate <=> Glycerone phosphate + D-Glyceraldehyde (R02568, EC 4.1.2.13). Catalysed by fructose-bisphosphate aldolase, class I: CBG49_01400; fructose-bisphosphate aldolase, class II: CBG49_09725.
alpha-D-Glucose <=> beta-D-Glucose (R01602, EC 5.1.3.3). Catalysed by aldose 1-epimerase: CBG49_09445, CBG49_12005.
D-Glucose 1-phosphate <=> alpha-D-Glucose 6-phosphate (R00959, EC 5.4.2.2). Catalysed by phosphoglucomutase: CBG49_11700.
Pyridoxamine <=> Pyridoxal. Pyridoxamine + H2O + Oxygen <=> Pyridoxal + Ammonia + Hydrogen peroxide (R01710, EC 1.4.3.5). Catalysed by pyridoxamine 5'-phosphate oxidase: pdxH (CBG49_05725), pdxH (CBG49_07445).
Pyridoxine <=> Pyridoxal. Pyridoxine + Oxygen <=> Pyridoxal + Hydrogen peroxide (R01711, EC 1.4.3.5). Catalysed by pyridoxamine 5'-phosphate oxidase: pdxH.
L-Threonine <=> Glycine. L-Threonine <=> Glycine + Acetaldehyde (R00751, EC 4.1.2.48). Catalysed by threonine aldolase: CBG49_04020.
L-Homoserine <=> L-Aspartate 4-semialdehyde. L-Homoserine + NAD+ <=> L-Aspartate 4-semialdehyde + NADH + H+ (R01773, EC 1.1.1.3). Catalysed by bifunctional aspartokinase / homoserine dehydrogenase 1: CBG49_14350.
L-Homoserine <=> L-Aspartate 4-semialdehyde. L-Homoserine + NADP+ <=> L-Aspartate 4-semialdehyde + NADPH + H+ (R01775, EC 1.1.1.3). Catalysed by bifunctional aspartokinase / homoserine dehydrogenase 1: CBG49_14350.
L-Homoserine <=> O-Succinyl-L-homoserine. Succinyl-CoA + L-Homoserine <=> CoA + O-Succinyl-L-homoserine (R01777, EC 2.3.1.46). Catalysed by homoserine O-acetyltransferase/O-succinyltransferase: CBG49_14345.
LL-2,6-Diaminoheptanedioate <=> meso-2,6-Diaminoheptanedioate (R02735, EC 5.1.1.7). Catalysed by diaminopimelate epimerase: CBG49_11940.
meso-2,6-Diaminoheptanedioate <=> L-Lysine. meso-2,6-Diaminoheptanedioate <=> L-Lysine + CO2 (R00451, EC 4.1.1.20). Catalysed by diaminopimelate decarboxylase: lysA (CBG49_11745).
D-Allose 6-phosphate <=> D-Allulose 6-phosphate (R09030, EC 5.3.1.6). Catalysed by ribose 5-phosphate isomerase B: rpiB.
O-Phospho-L-serine <=> 3-Phosphonooxypyruvate. O-Phospho-L-serine + 2-Oxoglutarate <=> 3-Phosphonooxypyruvate + L-Glutamate (R04173, EC 2.6.1.52). Catalysed by phosphoserine aminotransferase: CBG49_12345.
2,3,4,5-Tetrahydrodipicolinate <=> (2S,4S)-4-Hydroxy-2,3,4,5-tetrahydrodipicolinate. 2,3,4,5-Tetrahydrodipicolinate + NAD+ + H2O <=> (2S,4S)-4-Hydroxy-2,3,4,5-tetrahydrodipicolinate + NADH + H+ (R04198, EC 1.17.1.8). Catalysed by 4-hydroxy-tetrahydrodipicolinate reductase: dapB (CBG49_10400).
2,3,4,5-Tetrahydrodipicolinate <=> (2S,4S)-4-Hydroxy-2,3,4,5-tetrahydrodipicolinate. 2,3,4,5-Tetrahydrodipicolinate + NADP+ + H2O <=> (2S,4S)-4-Hydroxy-2,3,4,5-tetrahydrodipicolinate + NADPH + H+ (R04199, EC 1.17.1.8). Catalysed by 4-hydroxy-tetrahydrodipicolinate reductase: dapB.
2,3,4,5-Tetrahydrodipicolinate <=> N-Succinyl-2-L-amino-6-oxoheptanedioate. Succinyl-CoA + 2,3,4,5-Tetrahydrodipicolinate + H2O <=> CoA + N-Succinyl-2-L-amino-6-oxoheptanedioate (R04365, EC 2.3.1.117). Catalysed by 2,3,4,5-tetrahydropyridine-2,6-dicarboxylate N-succinyltransferase: CBG49_14415.
N-Succinyl-LL-2,6-diaminoheptanedioate <=> N-Succinyl-2-L-amino-6-oxoheptanedioate. N-Succinyl-LL-2,6-diaminoheptanedioate + 2-Oxoglutarate <=> N-Succinyl-2-L-amino-6-oxoheptanedioate + L-Glutamate (R04475, EC 2.6.1.17). Catalysed by acetylornithine/N-succinyldiaminopimelate aminotransferase: CBG49_13890, CBG49_13900.

## Modules complete in this genome
Pentose phosphate pathway, non-oxidative phase, fructose-6P => ribose-5P (M00007)
Phosphate acetyltransferase-acetate kinase pathway, acetyl-CoA => acetate (M00579)

## Related pathways
Glycolysis / Gluconeogenesis; Citrate cycle (TCA cycle); Pentose phosphate pathway; Fructose and mannose metabolism; Purine metabolism; Glycine, serine and threonine metabolism; Lysine biosynthesis; Lysine degradation; Phenylalanine metabolism; Pyruvate metabolism; Glyoxylate and dicarboxylate metabolism; Methane metabolism; Carbon fixation by Calvin cycle; Other carbon fixation pathways; Vitamin B6 metabolism; Nicotinate and nicotinamide metabolism; Nitrogen metabolism; Sulfur metabolism
